One subsystem of AGORA2 Staphylococcus aureus subsp aureus 112808A, a genome-scale metabolic model of Staphylococcus aureus subsp aureus 112808A, version 2.01: 14 reactions and 13 genes.

1. 3,4-Dihydroxy-2-butanone-4-phosphate synthase, EC 4.1.99.12
   D-ribulose 5-phosphate(2-) → 3,4-dihydroxy-2-butanone 4-phosphate + Formate + proton  (cytosol)
   Genes: 1137132.3.1732_6.peg

2. riboflavin synthase, EC 2.5.1.9
   4-(1-D-Ribitylamino)-5-aminouracil + 3,4-dihydroxy-2-butanone 4-phosphate → 6,7-Dimethyl-8-(1-D-ribityl)lumazine + 2 Water + hydrogenphosphate  (cytosol)
   Genes: 1137132.3.1731_8.peg

3. riboflavin synthase, EC 2.5.1.9
   2 6,7-Dimethyl-8-(1-D-ribityl)lumazine → 4-(1-D-Ribitylamino)-5-aminouracil + Riboflavin  (cytosol)
   Genes: 1137132.3.1733_10.peg

4. Riboflavin Kinase, EC 2.7.1.26
   ATP + Riboflavin → ADP + FMN + proton  (cytosol)
   Genes: 1137132.3.20_19_17.peg

5. FMN Adenylyltransferase, EC 2.7.7.2
   ATP + FMN + proton → Flavin adenine dinucleotide oxidized + Diphosphate  (cytosol)
   Genes: 1137132.3.20_19_17.peg

6. FMN reductase, EC 1.5.1.29
   FMN + proton + Nicotinamide adenine dinucleotide - reduced → Reduced FMN + Nicotinamide adenine dinucleotide  (cytosol)
   Genes: M140OLGA_RS06740

7. diaminohydroxyphosphoribosylaminopryrimidine deaminase (25drapp), EC 3.5.4.26
   2,5-Diamino-6-(ribosylamino)-4-(3H)-pyrimidinone 5-phosphate + Water + proton → 5-Amino-6-(5-phosphoribosylamino)uracil + Ammonium  (cytosol)
   Genes: 1137132.3.1734_2_5.peg

8. 5-amino-6-(5-phosphoribosylamino)uracil reductase, EC 1.1.1.193
   5-Amino-6-(5-phosphoribosylamino)uracil + proton + Nicotinamide adenine dinucleotide phosphate - reduced → 5-Amino-6-(5-phosphoribitylamino)uracil + Nicotinamide adenine dinucleotide phosphate  (cytosol)
   Genes: 1137132.3.1734_2_5.peg

9. pyrimidine phosphatase, EC 3.1.3.-
   5-Amino-6-(5-phosphoribitylamino)uracil + Water → 4-(1-D-Ribitylamino)-5-aminouracil + hydrogenphosphate  (cytosol)
   Genes: 1137132.3.2456.peg

10. Ferroxidase, EC 1.16.3.1
   4 Fe2+ + 4 proton + O2 → 4 Fe3+ + 2 Water  (cytosol)
   Genes: M140OLGA_RS11655

11. GTP cyclohydrolase II, EC 3.5.4.25
   GTP + 3 Water → 2,5-Diamino-6-hydroxy-4-(5-phosphoribosylamino)-pyrimidine + Formate + 2 proton + Diphosphate  (cytosol)
   Genes: 1137132.3.1732_6.peg

12. diaminohydroxyphosphoribosylaminopyrimidine deaminase, EC 3.5.4.26
   2,5-Diamino-6-hydroxy-4-(5-phosphoribosylamino)-pyrimidine + Water + proton → 5-Amino-6-(5-phosphoribosylamino)uracil + Ammonium  (cytosol)
   Genes: M140OLGA_RS12900 and M140OLGA_RS12900

13. GTP diphosphokinase, EC 2.7.6.5
   ATP + GTP → AMP + Guanosine 3-diphosphate 5-triphosphate + proton  (cytosol)
   Genes: M140OLGA_RS10605 or (M140OLGA_RS11055 or M140OLGA_RS16520)

14. 5-Nucleotidase (dTMP), EC 3.1.3.35, 3.1.3.5, 3.1.3.89
   Water + NMN → hydrogenphosphate + N-Ribosylnicotinamide  (cytosol)
   Genes: M140OLGA_RS07640

Genes: 1137132.3.1734_2_5.peg, 1137132.3.1732_6.peg, M140OLGA_RS12900, M140OLGA_RS11655, 1137132.3.20_19_17.peg, M140OLGA_RS06740, M140OLGA_RS10605, M140OLGA_RS11055, M140OLGA_RS16520, M140OLGA_RS07640, 1137132.3.2456.peg, 1137132.3.1731_8.peg, 1137132.3.1733_10.peg

Subsystem: Vitamin B2 metabolism